Methane metabolism - Buchnera aphidicola BCc
KEGG pathway bcc00680
Organism: Buchnera aphidicola BCc (Prokaryotes > Bacteria > Enterobacteria > Buchnera)
Derived from the reference map by orthology, which does not show that the pathway is active here.
Class: Metabolism > Energy metabolism

[Formaldehyde assimilation, ribulose monophosphate pathway (module M00345, partly present)]
1. D-Ribulose 5-phosphate + Formaldehyde => D-arabino-Hex-3-ulose 6-phosphate. Reaction R05338. No gene is listed for this step.
2. D-arabino-Hex-3-ulose 6-phosphate => D-Fructose 6-phosphate. Reaction R05339. No gene is listed for this step.
3. D-Fructose 6-phosphate => D-Fructose 1,6-bisphosphate. ATP + D-Fructose 6-phosphate <=> ADP + D-Fructose 1,6-bisphosphate (R00756, EC 2.7.1.11). Catalysed by 6-phosphofructokinase 1: pfkA (BCc_187).
4. D-Fructose 1,6-bisphosphate <=> D-Glyceraldehyde 3-phosphate. D-Fructose 1,6-bisphosphate <=> Glycerone phosphate + D-Glyceraldehyde 3-phosphate (R01068, EC 4.1.2.13). Catalysed by fructose-bisphosphate aldolase, class II: fba (BCc_279).

[Further reactions]
* Glycine => L-Serine. 5,10-Methylenetetrahydrofolate + Glycine + H2O <=> Tetrahydrofolate + L-Serine (R00945, EC 2.1.2.1). Catalysed by glycine hydroxymethyltransferase: glyA (BCc_178).
* 2-Phospho-D-glycerate <=> Phosphoenolpyruvate. 2-Phospho-D-glycerate <=> Phosphoenolpyruvate + H2O (R00658, EC 4.2.1.11). Catalysed by enolase 1/2/3: eno (BCc_264).
* Acetate <=> Acetyl phosphate. ATP + Acetate <=> ADP + Acetyl phosphate (R00315, EC 2.7.2.1). Catalysed by acetate kinase: ackA (BCc_114).
* 3-Phosphonooxypyruvate => O-Phospho-L-serine. O-Phospho-L-serine + 2-Oxoglutarate <=> 3-Phosphonooxypyruvate + L-Glutamate (R04173, EC 2.6.1.52). Catalysed by phosphoserine aminotransferase: serC (BCc_192).
* L-Serine => 5,10-Methylenetetrahydromethanopterin. L-Serine + 5,6,7,8-Tetrahydromethanopterin <=> 5,10-Methylenetetrahydromethanopterin + Glycine + H2O (R09099, EC 2.1.2.1). Catalysed by glycine hydroxymethyltransferase: glyA.
* 2-Phospho-D-glycerate <=> 3-Phospho-D-glycerate (R01518, EC 5.4.2.11). Catalysed by 2,3-bisphosphoglycerate-dependent phosphoglycerate mutase: gpmA (BCc_186).
